AGORA2 Providencia alcalifaciens PAL 1: Exchange/demand reaction
Organism: Providencia alcalifaciens PAL 1
129 reactions and 104 genes.
Reactions are grouped by the subsystem they have in other AGORA2 strains.

reaction | equation | compartment | EC | gene rule | PMID
Demand for ATP, Cytosolic | ATP + H2O → ADP + H+ + phosphate | cytoplasm | - | - | -
DNA replication | → DNA replication | cytoplasm | - | (HMPREF1566_RS01590 and HMPREF1566_RS02240 and HMPREF1566_RS10080 and HMPREF1566_RS12515 and (HMPREF1566_RS09305 or HMPREF1566_RS11055 or HMPREF1566_RS14510) and HMPREF1566_RS12525 and HMPREF1566_RS18695 and HMPREF1566_RS12030 and HMPREF1566_RS03500 and HMPREF1566_RS12510 and HMPREF1566_RS17110) or HMPREF1566_RS17575 or HMPREF1566_RS03110 or HMPREF1566_RS17390 or HMPREF1566_RS08480 or HMPREF1566_RS13360 or HMPREF1566_RS07755 | -
Protein biosynthesis | → Protein biosynthesis | cytoplasm | - | ((HMPREF1566_RS14560 or HMPREF1566_RS12025) and HMPREF1566_RS00080 and HMPREF1566_RS00135 and HMPREF1566_RS00180 and HMPREF1566_RS08050 and HMPREF1566_RS15805 and HMPREF1566_RS09400 and HMPREF1566_RS00165 and HMPREF1566_RS00190 and HMPREF1566_RS00140 and HMPREF1566_RS07075 and HMPREF1566_RS14810 and HMPREF1566_RS00070 and HMPREF1566_RS17915 and HMPREF1566_RS17570 and HMPREF1566_RS00130 and HMPREF1566_RS13675 and HMPREF1566_RS17185 and HMPREF1566_RS00090 and HMPREF1566_RS16105 and HMPREF1566_RS13670 and HMPREF1566_RS00105 and HMPREF1566_RS00170 and HMPREF1566_RS05495 and HMPREF1566_RS09225 and HMPREF1566_RS16110 and HMPREF1566_RS00195 and HMPREF1566_RS14460 and HMPREF1566_RS04480 and HMPREF1566_RS00085 and HMPREF1566_RS15810 and HMPREF1566_RS09240 and HMPREF1566_RS01085 and HMPREF1566_RS05760 and HMPREF1566_RS14465 and HMPREF1566_RS05755 and HMPREF1566_RS13835 and HMPREF1566_RS00120 and HMPREF1566_RS00110 and HMPREF1566_RS12505 and HMPREF1566_RS17920 and HMPREF1566_RS13825 and HMPREF1566_RS05750 and HMPREF1566_RS00125 and HMPREF1566_RS00185 and HMPREF1566_RS00150 and HMPREF1566_RS12370 and HMPREF1566_RS13820 and HMPREF1566_RS00040 and HMPREF1566_RS05775 and HMPREF1566_RS02190 and HMPREF1566_RS00945 and HMPREF1566_RS10070 and HMPREF1566_RS04525 and HMPREF1566_RS00175 and HMPREF1566_RS00200 and HMPREF1566_RS07285 and HMPREF1566_RS15525 and (HMPREF1566_RS12550 or HMPREF1566_RS00095) and HMPREF1566_RS04940 and HMPREF1566_RS05745 and HMPREF1566_RS13365 and HMPREF1566_RS12375 and HMPREF1566_RS08040 and HMPREF1566_RS00145 and HMPREF1566_RS00205 and HMPREF1566_RS00155 and HMPREF1566_RS00160 and HMPREF1566_RS09170 and HMPREF1566_RS00115 and HMPREF1566_RS13585) or HMPREF1566_RS14455 or HMPREF1566_RS02035 or HMPREF1566_RS17095 or HMPREF1566_RS14470 | -
RNA transcription | → RNA transcription | cytoplasm | - | HMPREF1566_RS19625 and HMPREF1566_RS01250 and (HMPREF1566_RS14450 or HMPREF1566_RS14445) and HMPREF1566_RS00730 and (HMPREF1566_RS14445 or HMPREF1566_RS14450) and HMPREF1566_RS00075 and HMPREF1566_RS17580 and HMPREF1566_RS13605 | -
Boundary reactions, cytoplasm, leaves the system: 4-Hydroxy-benzyl alcohol; 5-deoxyribose; 5-Methylthio-D-ribose; S-Adenosyl-4-methylthio-2-oxobutanoate; KDO(2)-lipid IV(A) with laurate.
Boundary reactions, cytoplasm, both ways: 4,5-dihydroxy-2,3-pentanedione; Produced biomass; Peptidoglycan polymer (n-1 subunits); Sulfur.
Boundary reactions, extracellular, both ways: 1,2-Diacyl-sn-glycerol (dioctadecanoyl, n-C18:0); (3,4-dihydroxyphenyl)acetate; 4-Aminobutanoate; Acetate; Acetaldehyde; N-acetyl-D-glucosamine; Adenine; Adenosylcobalamin; 2-Oxoglutarate; D-alanine; L-alanine; D-Alanyl-D-alanine; Allantoin; Arbutin; L-arginine; Arsenobetaine; L-aspartate; Biotin; calcium(2+); Cob(I)alamin; Cadmium; L-cysteinylglycine; Choline; Citrate; Chloride; Carbon dioxide; Co2+; L-Carnitine; cytosine; Cu2+; L-cysteine; Deoxycytidine; Ethanol; Fe2+; Fe3+; Formate; D-Fructose; Fumarate; D-Galactose; galactitol; D-Glucosamine; gamma-butyrobetaine; glycolaldehyde; D-glucose; L-glutamate; Glycine; glycine betaine; Glycerol; Glycerol 3-phosphate; Gly-Cys; proton; Water; Hexadecanoate (n-C16:0); Hg2+; Hypoxanthine; L-isoleucine; Indole; potassium; D-lactate; L-leucine; L-lysine; D-Malate; L-malate; Maltose; D-Mannose; methanol; D-Methionine; L-methionine; L-methionine-R-sulfoxide; L-Methionine Sulfoxide; magnesium; Mn2+; D-Mannitol; Sodium; Nicotinate; Ammonium; nickel; NMN; O2; octadecanoate (n-C18:0); Ornithine; oxalate(2-); Lead; L-phenylalanine; Protoheme; keto-phenylpyruvate; hydrogenphosphate; (R)-Pantothenate; Diphosphate; Phenylpropanoate; L-proline; Putrescine; Pyruvate; D-ribose; Salicin; D-glucitol; D-serine; L-serine; Siroheme; sulfate; Spermidine; Succinate; Sucrose; Thiamin; trimethylamine; Trehalose; L-tryptophan; thiosulfate(2-); tetradecanoate (n-C14:0); L-tyrosine; uracil; L-valine; Xanthine; xanthosine; aldehydo-D-xylose; Zinc.